Exchange and demand reactions in Porphyromonas gingivalis W83
Subsystem of 242619.8 (emmamglass/PATHGENN), a genome-scale metabolic model of Porphyromonas gingivalis W83. It holds 53 reactions.

Boundary reactions, extracellular, both ways: Mn2+; L-Alanine; Cl-; Phosphate; L-Methionine; Folate; PAN; L-Valine; Thiamin; L-Proline; L-Tyrosine; Orotate; Tetrathionate; Fe2+; Oxaloacetate; L-Leucine; L-Malate; Pyridoxol; Mg; L-Tryptophan; L-Cysteine; Co2+; Deoxycytidine; L-Phenylalanine; Trithionate; BIOT; K+; L-Histidine; Citrulline; Adenosine; Nicotinamide; Na+; Ca2+; Riboflavin; H2O; H+; Nitrite; D-fructose-6-phosphate; methymenaquinol 7; Menaquinol 8; Sulfite; L-Arginine; L-Asparagine; L-Aspartate; L-Glutamine; L-Glutamate; Glycine; L-Isoleucine; L-Lysine; L-Serine; L-Threonine; D-Glucose.
Boundary reactions, cytosol, leaves the system: Biomass.